Lysine degradation in Pelodictyon phaeoclathratiforme (strain DSM 5477 / BU-1)
Subsystem of Path2Models BMID000000141368, a genome-scale metabolic model of Pelodictyon phaeoclathratiforme (strain DSM 5477 / BU-1). It holds 2 reactions and 2 genes.
The model assigns no subsystems; reactions are grouped by the KEGG pathway of their KEGG reaction, so a group may be only a fragment of its pathway. Arrows are two-way because the pipeline did not curate directions.

1. 2-Oxoadipate:lipoamde 2-oxidoreductase(decarboxylating and acceptor-succinylating), EC 1.2.4.2
   2 H(+) + 2-oxoadipate(2-) + Enzyme N6-(lipoyl)lysine ⇌ CO(2) + [Dihydrolipoyllysine-residue succinyltransferase] S-glutaryldihydrolipoyllysine  (intracellular)
   Genes: Ppha_2010

2. Glutaryl-CoA:dihydrolipoamide S-succinyltransferase, EC 2.3.1.61
   dihydrolipoylprotein + glutaryl-CoA(5-) ⇌ CoA + [Dihydrolipoyllysine-residue succinyltransferase] S-glutaryldihydrolipoyllysine  (intracellular)
   Genes: Ppha_2011

Genes: Ppha_2010, Ppha_2011